Riboflavin metabolism in an organism or community that the file does not name
Subsystem of ModelinRefCondition_pre4 (SystemsBioinformatics/cbmpy), a genome-scale metabolic model of an organism or community that the file does not name. It holds 3 reactions.
The model file names no subsystems; reactions are grouped by the subsystem or pathway that their identifiers have in BiGG, VMH, KEGG or MetaCyc, so a group may be only a fragment of its pathway.

1. acid phosphatase (FMN) (ACP1_FMN), EC 3.1.3.102, 3.1.3.2
   H2O + FMN → Phosphate + Riboflavin  (cytosol)

2. GTP cyclohydrolase II (GTPCII)
   3 H2O + GTP → 2 H+ + Diphosphate + Formate + 2,5-Diamino-6-hydroxy-4-(5'-phosphoribosylamino)-pyrimidine  (cytosol)

3. diaminohydroxyphosphoribosylaminopyrimidine deaminase (DHPPDA)
   H+ + H2O + 2,5-Diamino-6-hydroxy-4-(5'-phosphoribosylamino)-pyrimidine → Ammonium + 5-Amino-6-(5'-phosphoribosylamino)uracil  (cytosol)